One subsystem of SRR9274607.asm1 (Gibbons-Lab/2021_microbiome_course_data), a genome-scale metabolic model of an organism or community that the file does not name: 15 reactions and 19 genes.
The model file names no subsystems; reactions are grouped by the subsystem or pathway that their identifiers have in BiGG, VMH, KEGG or MetaCyc, so a group may be only a fragment of its pathway.

- (S)-2-Hydroxyglutarate + NAD+ ⇌ 2-Oxoglutarate + H+ + NADH in the cytosol. (S)-alpha-hydroxyglutarate dehydrogenase (EC 1.1.1.272, 1.1.1.399), encoded by k141_1253_14. MetaNetX MNXR95630.
- NADP+ + D-Serine ⇌ 2-Aminomalonate semialdehyde + H+ + NADPH in the cytosol. D-serine dehydrogenase, encoded by k141_1319_31. Rhea 30107, 30108; MetaNetX MNXR97797.
- NADP+ + L-Serine ⇌ 2-Aminomalonate semialdehyde + H+ + NADPH in the cytosol. L-serine dehydrogenase (EC 1.1.1.276), encoded by k141_1319_31. Rhea 21596, 21597; KEGG R06126; MetaNetX MNXR101242.
- ATP + (R)-Glycerate → D-Glycerate 2-phosphate + ADP + H+ in the cytosol. Glycerate kinase (EC 2.7.1.165, 2.7.1.31), encoded by k141_1669_97. Rhea 27377, 27378; KEGG R08572; MetaNetX MNXR100329.
- L-Aspartate 4-semialdehyde + H+ + NADH → L-Homoserine + NAD+ in the cytosol. Homoserine dehydrogenase  NADH   irreversible (EC 1.1.1.3), encoded by k141_907_68. Rhea 15757, 15758; KEGG R01773; MetaNetX MNXR100735.
- 3-Phospho-D-glycerate + NAD+ → 3-Phosphohydroxypyruvate + H+ + NADH in the cytosol. Phosphoglycerate dehydrogenase (EC 1.1.1.95), encoded by k141_1253_14 or k141_1342_32 or k141_615_10 or k141_864_69 or (k141_1253_14 and k141_864_69). Rhea 12641, 12642; KEGG R01513; MetaNetX MNXR102527.
- 3-Phosphohydroxypyruvate + L-Glutamate → 2-Oxoglutarate + O-Phospho-L-serine in the cytosol. Phosphoserine transaminase (EC 2.6.1.52), encoded by k141_1342_33. Rhea 14329, 14330; KEGG R04173; MetaNetX MNXR103225.
- H2O + O-Phospho-L-serine → Phosphate + L-Serine in the cytosol. Phosphoserine phosphatase (L-serine) (EC 3.1.3.3), encoded by k141_845_166. Rhea 21208, 21209; KEGG R00582; MetaNetX MNXR103260.
- L-Serine + 5,6,7,8-Tetrahydrofolate ⇌ Glycine + H2O + 5,10-Methylenetetrahydrofolate in the cytosol. Glycine hydroxymethyltransferase, reversible (EC 2.1.2.1), encoded by k141_845_19. Rhea 15481, 15482; KEGG R00945; MetaNetX MNXR100142.
- Acetyl-CoA + Glycine ⇌ L-2-Amino-3-oxobutanoate + CoA in the cytosol. Glycine C-acetyltransferase (EC 2.3.1.29, 2.3.1.37), encoded by k141_1150_203. Rhea 20736, 20737; KEGG R00371; MetaNetX MNXR100313.
- L-Serine → Ammonium + Pyruvate in the cytosol. L-serine deaminase (EC 4.3.1.15, 4.3.1.17, 4.3.1.19), encoded by k141_1150_46 or k141_614_128. Rhea 19169, 19170; KEGG R00220, R00223; MetaNetX MNXR104339.
- H2O + O-Phospho-L-serine → Phosphate + L-Serine in the periplasm. Phospho-L-serine phosphatase (periplasmic) (EC 3.1.3.3), encoded by k141_566_9. Rhea 21208, 21209; KEGG R00582; MetaNetX MNXR103260.
- H2O + O2 + Sarcosine → Formaldehyde + Glycine + Hydrogen peroxide in the cytosol. Sarcosine oxidase (EC 1.5.3.1), encoded by k141_712_62. Rhea 13313, 13314; KEGG R00610; MetaNetX MNXR104272.
- D-Serine → Ammonium + Pyruvate in the cytosol. D-serine deaminase (EC 4.3.1.18), encoded by k141_614_128. Rhea 13977, 13978; KEGG R00221; MetaNetX MNXR104338.
- NAD+ + L-Threonine → L-2-Amino-3-oxobutanoate + H+ + NADH in the cytosol. L-threonine dehydrogenase (EC 1.1.1.103), encoded by k141_1150_204 or k141_1503_5 or k141_168_19 or k141_712_66. Rhea 13161, 13162; KEGG R01465; MetaNetX MNXR103402.

Subsystem: Glycine and Serine Metabolism